MGYG000315127.gff (ParkinsonLab/ChickenGIT_modeling): L-asparagine biosynthesis III (tRNA-dependent)
Organism: an organism or community that the file does not name
5 reactions and 3 genes.

1. L-Glutamine amidohydrolase, EC 3.5.1.38, 3.5.1.2
   H2O + L-Glutamine => NH3 + L-Glutamate  (cytosol)

2. D-Glutamine amidohydrolase, EC 3.5.1.38, 3.5.1.2
   H2O + D-Glutamine => NH3 + D-Glutamate  (cytosol)

3. L-Aspartate:tRNA(Asp) ligase (AMP-forming), EC 6.1.1.23
   ATP + L-Aspartate + tRNA(Asp) <=> PPi + H+ + AMP + L-Aspartyl-tRNA(Asp)  (cytosol)
   Genes: MGYG000315127_34_4410_6113

4. L-Aspartate:tRNAAsn ligase (AMP-forming), EC 6.1.1.23
   ATP + L-Aspartate + tRNA(Asn) => PPi + H+ + AMP + Asp-tRNA(Asn)  (cytosol)
   Genes: MGYG000315127_34_4410_6113

5. asparaginyl-tRNA synthase (glutamine-hydrolysing), EC 6.3.5.6
   2 H2O + ATP + L-Glutamine + Asp-tRNA(Asn) => Phosphate + 2 H+ + ADP + L-Glutamate + tRNA(Asn) + L-Asparagine  (cytosol)
   Genes: MGYG000315127_2_32812_31403 and MGYG000315127_2_34241_32832